One subsystem of 1639.993 (emmamglass/PATHGENN), a genome-scale metabolic model of Listeria monocytogenes: 6 reactions and 17 genes.
The model file names no subsystems; reactions are grouped by the subsystem or pathway that their identifiers have in BiGG, VMH, KEGG or MetaCyc, so a group may be only a fragment of its pathway.
Gene identifiers with a prefix, such as thb:N186_08475, appear to be sequence matches in KEGG and can belong to other species.

1. Monoacylglycerol Acylhydrolase, EC 3.1.1.23, 3.1.1.79
   H2O + Glyceride <-> Carboxylic acid + H+ + Glycerol  (cytosol)
   Genes: thb:N186_08475 or nwa:Nwat_1245 or ttz:FHG85_12130 or rhs:A3Q41_01757 or spik:EXU85_12640

2. Glycerol:Nad+ 2-Oxidoreductase, EC 1.1.1.6
   NAD + Glycerol <-> NADH + Glycerone + H+  (cytosol)
   Genes: tfr:BR63_18785 or lmo:lmo0344

3. ATP:glycerol 3-phosphotransferase, EC 2.7.1.30
   ATP + Glycerol <-> ADP + H+ + Glycerol-3-phosphate  (cytosol)
   Genes: lmo:lmo1538 or lmo:lmo1034

4. Phosphatidylglycerol:Membrane-Derived-Oligosaccharide-D-Glucose Glycerophosphotransferase, EC 2.7.8.20
   Diglucosyl-diacylglycerol + Phosphatidylglycerol <-> Glycerophosphoglycoglycerolipid + 1,2-Diacyl-sn-glycerol  (cytosol)
   Genes: orn:DV701_17895 or lmo:lmo0927 or coh:EAV92_22245

5. ATP:1,2-diacylglycerol 3-phosphotransferase, EC 2.7.1.107
   1,2-Diacyl-sn-glycerol + ATP <-> 1,2-diacyl-sn-glycerol 3-phosphate + ADP + H+  (cytosol)
   Genes: bcy:Bcer98_0300 or bmur:ABE28_001040 or apr:Apre_0330 or lmo:lmo1753

6. UDPglucose:1,2-diacylglycerol 3-D-glucosyltransferase, EC 2.4.1.157, 2.4.1.336
   UDP-glucose + 1,2-Diacyl-sn-glycerol <-> Glcbeta1->3acyl2Gro + UDP  (cytosol)
   Genes: gob:Gobs_4704

Subsystem: Glycerolipid metabolism